One subsystem of Gut microbiome atlas model msp_0074, a genome-scale metabolic model of Roseburia sp. CAG:100 / Lachnospiraceae bacterium CIM:MAG 54 (metagenomic species pangenome msp_0074): 16 reactions.
The model file names no subsystems; reactions are grouped by the subsystem or pathway that their identifiers have in BiGG, VMH, KEGG or MetaCyc, so a group may be only a fragment of its pathway.

- H2O + Acetyl-CoA + 2-Oxoglutarate -> CoA + H+ + Homocitrate in the cytosol. 2-Hydroxybutane-1,2,4-tricarboxylate 2-oxoglutarate-lyase (EC 2.3.3.14, 4.1.3.21), no gene assigned.
- 2-Oxoglutarate + L-2-Aminoadipate <-> L-Glutamate + 2-Oxoadipate in the cytosol. L-2-Aminoadipate:2-oxoglutarate aminotransferase (EC 2.6.1.39), no gene assigned.
- 2-Oxoglutarate + N-acetyl-LL-2,6-diaminopimelate <-> L-Glutamate + L-2-Acetamido-6-oxopimelate in the cytosol. Acetyl-L,L-diaminopimelate aminotransferase (EC 2.6.1.-), no gene assigned.
- 2-Oxoglutarate + N-Succinyl-L-2,6-diaminopimelate <-> L-Glutamate + N-Succinyl-L-2-amino-6-oxopimelate in the cytosol. N-Succinyl-L-2,6-diaminoheptanedioate:2-ocoglytarate (EC 2.6.1.17), no gene assigned.
- H2O + Acetyl-CoA + tetrahydrodipicolinate <-> CoA + L-2-Acetamido-6-oxopimelate in the cytosol. Acetyl-CoA:L-2,3,4,5-tetrahydrodipicolinate N2-acetyltransferase (EC 2.3.1.89), no gene assigned.
- H2O + N-acetyl-LL-2,6-diaminopimelate -> Acetate + LL-2,6-Diaminopimelate in the cytosol. N6-Acetyl-LL-2,6-diaminoheptanedioate amidohydrolase (EC 3.5.1.47), no gene assigned.
- H2O + N-Succinyl-L-2,6-diaminopimelate <-> Succinate + LL-2,6-Diaminopimelate in the cytosol. N-Succinyl-LL-2,6-diaminoheptanedioate amidohydrolase (EC 3.5.1.18), no gene assigned.
- LL-2,6-Diaminopimelate <-> meso-2,6-Diaminopimelate in the cytosol. LL-2,6-Diaminoheptanedioate 2-epimerase (EC 5.1.1.7), no gene assigned.
- H+ + meso-2,6-Diaminopimelate -> CO2 + L-Lysine in the cytosol. meso-2,6-Diaminoheptanedioate carboxy-lyase (EC 4.1.1.20), no gene assigned.
- NADH + 2-Oxoglutarate + L-Lysine + H+ -> H2O + NAD + Saccharopine in the cytosol. N6-(L-1,3-Dicarboxypropyl)-L-lysine:NAD+ oxidoreductase (EC 1.5.1.7), no gene assigned.
- H2O + NADP + meso-2,6-Diaminopimelate <-> NADPH + NH3 + H+ + L-2-Amino-6-oxopimelate in the cytosol. meso-2,6-diaminoheptanedioate:NADP+ oxidoreductase (deaminating) (EC 1.4.1.16), no gene assigned.
- ATP + meso-2,6-Diaminopimelate + UDP-N-acetylmuramoyl-L-alanyl-D-glutamate -> ADP + Phosphate + H+ + UDP-N-acetylmuramoyl-L-alanyl-D-gamma-glutamyl-meso-2-6-diaminopimelate in the cytosol. UDP-N-acetylmuramoyl-L-alanyl-D-glutamate:meso-2,6- (EC 6.3.2.13), no gene assigned.
- ATP + Ala-Ala + UDP-N-acetylmuramoyl-L-alanyl-D-gamma-glutamyl-meso-2-6-diaminopimelate -> ADP + Phosphate + H+ + UDP-N-acetylmuramoyl-L-alanyl-D-glutamyl-6-carboxy-L-lysyl-D-alanyl- D-alanine in the cytosol. UDP-N-acetylmuramoyl-L-alanyl-D-glutamyl-meso-2,6- (EC 6.3.2.10, 6.3.2.15), no gene assigned.
- 2-Oxoglutarate + LL-2,6-Diaminopimelate -> H2O + L-Glutamate + H+ + tetrahydrodipicolinate in the cytosol. LL-2,6-diaminoheptanedioate:2-oxoglutarate aminotransferase (EC 2.6.1.83), no gene assigned.
- NAD + tetrahydrodipicolinate <-> NADH + H+ + Dihydrodipicolinate in the cytosol. 2,3,4,5-Tetrahydrodipicolinate:NAD+ oxidoreductase (EC 1.3.1.26), no gene assigned.
- NADP + tetrahydrodipicolinate <-> NADPH + H+ + Dihydrodipicolinate in the cytosol. 2,3,4,5-Tetrahydrodipicolinate:NADP+ oxidoreductase (EC 1.3.1.26), no gene assigned.

Subsystem: Lysine biosynthesis